One subsystem of Gut microbiome atlas model msp_0321, a genome-scale metabolic model of [Clostridium] sp. CAG:411 (metagenomic species pangenome msp_0321): 7 reactions.
The model file names no subsystems; reactions are grouped by the subsystem or pathway that their identifiers have in BiGG, VMH, KEGG or MetaCyc, so a group may be only a fragment of its pathway.

- ATP + D-Glucose -> ADP + D-glucose-6-phosphate in the cytosol. ATP:D-glucose 6-phosphotransferase (EC 2.7.1.1, 2.7.1.2), no gene assigned.
- NADH + H+ + 2-Inosose -> NAD + L-Inositol in the cytosol. myo-Inositol:NAD+ 2-oxidoreductase (EC 1.1.1.18), no gene assigned.
- H2O + Inositol 3-phosphate -> Phosphate + H+ + L-Inositol in the cytosol. 1D-myo-Inositol 3-phosphate phosphahydrolase (EC 3.1.3.25), no gene assigned.
- Glucose-1-phosphate + TTP <-> PPi + dTDPglucose in the cytosol. dTTP:alpha-D-glucose-1-phosphate thymidylyltransferase (EC 2.7.7.24, 2.7.7.33), no gene assigned.
- dTDPglucose -> H2O + dTDP-4-oxo-6-deoxy-D-glucose in the cytosol. dTDPglucose 4,6-hydro-lyase (EC 4.2.1.46), no gene assigned.
- dTDP-4-oxo-6-deoxy-D-glucose <-> dTDP-4-oxo-L-rhamnose in the cytosol. dTDP-4-dehydro-6-deoxy-D-glucose 3,5-epimerase (EC 5.1.3.13), no gene assigned.
- NADPH + H+ + dTDP-4-oxo-L-rhamnose -> NADP + dTDP-rhamnose in the cytosol. dTDP-6-deoxy-L-mannose:NADP+ 4-oxidoreductase (EC 1.1.1.133), no gene assigned.

Subsystem: Streptomycin biosynthesis